# Tryptophan metabolism - Shewanella baltica OS185
KEGG pathway sbm00380
Organism: Shewanella baltica OS185 (Prokaryotes > Bacteria > other Gammaproteobacteria > Shewanella)
Projected from a reference pathway through KEGG orthologs, so not all of it need apply to this organism.
Class: Metabolism > Amino acid metabolism

[Reactions]
* 3-Hydroxy-L-kynurenine => 3-Hydroxyanthranilate. 3-Hydroxy-L-kynurenine + H2O <=> 3-Hydroxyanthranilate + L-Alanine (R02668, EC 3.7.1.3). Catalysed by kynureninase: Shew185_0300.
* 3-Hydroxyanthranilate => Cinnavalininate. 2 3-Hydroxyanthranilate + 4 Oxygen <=> Cinnavalininate + 2 Superoxide + 2 Hydrogen peroxide + 2 H+ (R02670, EC 1.11.1.21, 1.11.1.6). Catalysed by catalase: Shew185_0250, Shew185_1572, Shew185_3468; catalase-peroxidase: Shew185_3489.
* (Indol-3-yl)acetamide => Indole-3-acetate. (Indol-3-yl)acetamide + H2O <=> Indole-3-acetate + Ammonia (R03096, EC 3.5.1.4). Catalysed by amidase: Shew185_3140.
* L-Formylkynurenine => Formylanthranilate. L-Formylkynurenine + H2O <=> Formylanthranilate + L-Alanine (R03936, EC 3.7.1.3). Catalysed by kynureninase: Shew185_0300.
* L-Kynurenine => Anthranilate. L-Kynurenine + H2O <=> Anthranilate + L-Alanine (R00987, EC 3.7.1.3). Catalysed by kynureninase: Shew185_0300.
* 2-Oxoadipate => Glutaryl-CoA. 2-Oxoadipate + CoA + NAD+ <=> Glutaryl-CoA + CO2 + NADH + H+ (R01933, EC 1.2.1.-). Catalysed by dihydrolipoyl dehydrogenase: Shew185_3932; 2-oxoglutarate dehydrogenase E2 component (dihydrolipoamide succinyltransferase): Shew185_2507.
* Crotonoyl-CoA => (S)-3-Hydroxybutanoyl-CoA. (S)-3-Hydroxybutanoyl-CoA <=> Crotonoyl-CoA + H2O (R03026, EC 4.2.1.17). Catalysed by 3-hydroxyacyl-CoA dehydrogenase / enoyl-CoA hydratase / 3-hydroxybutyryl-CoA epimerase: Shew185_2780; 3-hydroxyacyl-CoA dehydrogenase / enoyl-CoA hydratase / 3-hydroxybutyryl-CoA epimerase / enoyl-CoA isomerase: Shew185_0016.
* (S)-3-Hydroxybutanoyl-CoA => Acetoacetyl-CoA. (S)-3-Hydroxybutanoyl-CoA + NAD+ <=> Acetoacetyl-CoA + NADH + H+ (R01975, EC 1.1.1.35). Catalysed by 3-hydroxyacyl-CoA dehydrogenase / enoyl-CoA hydratase / 3-hydroxybutyryl-CoA epimerase: Shew185_2780; 3-hydroxyacyl-CoA dehydrogenase / enoyl-CoA hydratase / 3-hydroxybutyryl-CoA epimerase / enoyl-CoA isomerase: Shew185_0016.
* Acetoacetyl-CoA => Acetyl-CoA. 2 Acetyl-CoA <=> CoA + Acetoacetyl-CoA (R00238, EC 2.3.1.9). Catalysed by acetyl-CoA C-acetyltransferase: Shew185_1489.
